bisabolene biosynthesis (engineered) in Streptococcus sp. oral taxon 071 str. 73H25AP
Subsystem of Generated by homology with MetaCyc database (JunGeng/Microbiota-D3), a genome-scale metabolic model of Streptococcus sp. oral taxon 071 str. 73H25AP. It holds 3 reactions and 2 genes.

1. isopentenyl-diphosphate Delta-isomerase;isopentenyl-diphosphate delta-isomerase;isopentenyl diphosphate isomerase;isopentenyl pyrophosphate isomerase;IPP isomerase, EC 5.3.3.2
   isopentenyl diphosphate <=> dimethylallyl diphosphate  (system)
   Genes: WP_000210658.1

2. geranyl pyrophosphate synthase;dimethylallyltransferase;geranylpyrophosphate synthase;geranyl diphosphate synthase;dimethylallyltranstransferase, EC 2.5.1.1
   dimethylallyl diphosphate + isopentenyl diphosphate => geranyl diphosphate + diphosphate  (system)
   Genes: WP_000743793.1

3. farnesyl diphosphate synthase;omega,E,E-farnesyl diphosphate synthase;farnesyl pyrophosphate synthase, EC 2.5.1.10
   isopentenyl diphosphate + geranyl diphosphate => (2E,6E)-farnesyl diphosphate + diphosphate  (system)
   Genes: WP_000743793.1